Nucleotides and nucleic acids in an organism or community that the file does not name
Subsystem of SRR9275479.asm1 (Gibbons-Lab/2021_microbiome_course_data), a genome-scale metabolic model of an organism or community that the file does not name. It holds 3 reactions and 2 genes.
The model file names no subsystems; reactions are grouped by the subsystem or pathway that their identifiers have in BiGG, VMH, KEGG or MetaCyc, so a group may be only a fragment of its pathway.

- ATP + N2-Formyl-N1-(5-phospho-D-ribosyl)glycinamide + L-Glutamine + H2O => ADP + 2-(Formamido)-N1-(5-phospho-D-ribosyl)acetamidine + L-Glutamate + 2 H+ + Phosphate in the cytosol. Phosphoribosylformylglycinamidine synthase (EC 6.3.5.3), encoded by k141_28_104.
- ATP + 2-(Formamido)-N1-(5-phospho-D-ribosyl)acetamidine => ADP + 5-amino-1-(5-phospho-D-ribosyl)imidazole + H+ + Phosphate in the cytosol. Phosphoribosylaminoimidazole synthetase (EC 6.3.3.1), encoded by k141_28_108.
- 2 H2O + O2 + Urate => Allantoin + CO2 + Hydrogen peroxide in the cytosol. Uricase (EC 1.7.3.3), no gene assigned.